SRR9205746.asm1 (Gibbons-Lab/2021_microbiome_course_data): Membrane bioenergetics
Organism: an organism or community that the file does not name
3 reactions and 4 genes.
The model file names no subsystems; reactions are grouped by the subsystem or pathway that their identifiers have in BiGG, VMH, KEGG or MetaCyc, so a group may be only a fragment of its pathway.

- 2 H+ [cytosol] + Menaquinol 7 [cytosol] + 0.5 O2 [cytosol] -> H2O [cytosol] + 2 H+ [extracellular space] + Menaquinone 7 [cytosol]. Menaquinol oxidase  71 protons, encoded by k141_56_32 or (k141_223_18 and k141_56_32).
- H+ + Menaquinone 7 + Nicotinamide adenine dinucleotide - reduced -> Menaquinol 7 + Nicotinamide adenine dinucleotide in the cytosol. NADH dehydrogenase  Menaquinone 7  no proton, encoded by k141_216_48.
- 2 H+ [cytosol] + Menaquinol 7 [cytosol] + Nitrate [cytosol] -> H2O [cytosol] + 2 H+ [extracellular space] + Menaquinone 7 [cytosol] + Nitrite [cytosol]. Nitrate reductase, encoded by k141_301_79.

Genes: k141_56_32, k141_223_18, k141_216_48, k141_301_79